One subsystem of SRR22360817_bin.11 (ParkinsonLab/Chicken_microbiome), a genome-scale metabolic model of an organism or community that the file does not name: 4 reactions and 1 gene.
The model file names no subsystems; reactions are grouped by the subsystem or pathway that their identifiers have in BiGG, VMH, KEGG or MetaCyc, so a group may be only a fragment of its pathway.

1. 3-aminopropanal:NAD+ oxidoreductase, EC 1.2.1.5
   2 H+ + NADH + beta-Alanine <=> H2O + NAD + 3-Aminopropanal  (cytosol)
   Genes: k141_10437_6814_5387

2. glutarate-semialdehyde:NAD+ oxidoreductase, EC 1.2.1.20
   H2O + NAD + 5-Oxopentanoate <=> 2 H+ + NADH + Glutarate  (cytosol)
   Genes: k141_10437_6814_5387

3. 4-aminobutanal:NAD+ 1-oxidoreductase, EC 1.2.1.19, 1.5.1.35
   H2O + NAD + 4-Aminobutanal => 2 H+ + NADH + GABA  (cytosol)
   Genes: k141_10437_6814_5387

4. 1-pyrroline dehydrogenase, EC 1.2.1.19, 1.5.1.35
   2 H2O + NAD + 1-Pyrroline => 2 H+ + NADH + GABA  (cytosol)
   Genes: k141_10437_6814_5387

Subsystem: L-lysine degradation X